Lipoic acid metabolism - Mycobacterium tuberculosis CTRI-2
KEGG pathway mto00785
Organism: Mycobacterium tuberculosis CTRI-2 (Prokaryotes > Bacteria > Actinomycetota > Mycobacterium)
Genes are placed on KEGG's reference pathway by orthology. The organism may not use every step.
Class: Metabolism > Metabolism of cofactors and vitamins

## Pyruvate oxidation, pyruvate => acetyl-CoA (module M00307, complete in this genome)
Step 1: Pyruvate + Thiamin diphosphate => 2-(alpha-Hydroxyethyl)thiamine diphosphate. Pyruvate + Thiamin diphosphate <=> 2-(alpha-Hydroxyethyl)thiamine diphosphate + CO2 (R00014, EC 1.2.4.1). Catalysed by pyruvate dehydrogenase E1 component: aceE (MTCTRI2_2277).
Step 2: 2-(alpha-Hydroxyethyl)thiamine diphosphate + Enzyme N6-(lipoyl)lysine <=> [Dihydrolipoyllysine-residue acetyltransferase] S-acetyldihydrolipoyllysine + Thiamin diphosphate (R03270, EC 1.2.4.1). Catalysed by pyruvate dehydrogenase E1 component: aceE.
Step 3: [Dihydrolipoyllysine-residue acetyltransferase] S-acetyldihydrolipoyllysine => Acetyl-CoA + Enzyme N6-(dihydrolipoyl)lysine. Acetyl-CoA + Enzyme N6-(dihydrolipoyl)lysine <=> CoA + [Dihydrolipoyllysine-residue acetyltransferase] S-acetyldihydrolipoyllysine (R02569, EC 2.3.1.12). Catalysed by pyruvate dehydrogenase E2 component (dihydrolipoyllysine-residue acetyltransferase): dlaT (MTCTRI2_2250).
- Alternative to steps 1-3: Pyruvate => Acetyl-CoA. Pyruvate + CoA + NAD+ <=> Acetyl-CoA + CO2 + NADH + H+ (R00209, EC 1.2.1.104). Catalysed by pyruvate dehydrogenase E1 component: aceE; dihydrolipoyl dehydrogenase: lpd (MTCTRI2_0466); pyruvate dehydrogenase E2 component (dihydrolipoyllysine-residue acetyltransferase): dlaT.
Step 4: Enzyme N6-(dihydrolipoyl)lysine <=> Enzyme N6-(lipoyl)lysine. Enzyme N6-(dihydrolipoyl)lysine + NAD+ <=> Enzyme N6-(lipoyl)lysine + NADH + H+ (R07618, EC 1.8.1.4). Catalysed by dihydrolipoyl dehydrogenase: lpd.

## Lipoic acid biosynthesis, plants and bacteria, octanoyl-ACP => dihydrolipoyl-E2/H (module M00881, complete in this genome)
Step 1: Octanoyl-[acp] => [Lipoyl-carrier protein E2]-N6-octanoyl-L-lysine. Octanoyl-[acp] + Lipoyl-carrier protein E2 <=> [Lipoyl-carrier protein E2]-N6-octanoyl-L-lysine + Acyl-carrier protein (R12427, EC 2.3.1.181). Catalysed by lipoyl(octanoyl) transferase: lipB (MTCTRI2_2252).
Step 2: [Lipoyl-carrier protein E2]-N6-octanoyl-L-lysine => Enzyme N6-(dihydrolipoyl)lysine. [Lipoyl-carrier protein E2]-N6-octanoyl-L-lysine + [Fe-S] cluster scaffold protein carrying a [4Fe-4S]2+ cluster + 2 S-Adenosyl-L-methionine + 2 Reduced [2Fe-2S] ferredoxin + 8 H+ <=> Enzyme N6-(dihydrolipoyl)lysine + [Fe-S] cluster scaffold protein + 2 Hydrogen sulfide + 4 Fe2+ + 2 L-Methionine + 2 5'-Deoxyadenosine + 2 Oxidized [2Fe-2S] ferredoxin (R12423, EC 2.8.1.8). Catalysed by lipoyl synthase: lipA (MTCTRI2_2253).
Step 3: From the substrate of step 1: Octanoyl-[acp] => [Glycine cleavage system H]-N6-octanoyl-L-lysine. Octanoyl-[acp] + Glycine cleavage system H <=> [Glycine cleavage system H]-N6-octanoyl-L-lysine + Acyl-carrier protein (R12428, EC 2.3.1.181). Catalysed by lipoyl(octanoyl) transferase: lipB.
Step 4: [Glycine cleavage system H]-N6-octanoyl-L-lysine => Dihydrolipoylprotein. [Glycine cleavage system H]-N6-octanoyl-L-lysine + [Fe-S] cluster scaffold protein carrying a [4Fe-4S]2+ cluster + 2 S-Adenosyl-L-methionine + 2 Reduced [2Fe-2S] ferredoxin + 8 H+ <=> Dihydrolipoylprotein + [Fe-S] cluster scaffold protein + 2 Hydrogen sulfide + 4 Fe2+ + 2 L-Methionine + 2 5'-Deoxyadenosine + 2 Oxidized [2Fe-2S] ferredoxin (R12424, EC 2.8.1.8). Catalysed by lipoyl synthase: lipA.

## Glycine cleavage system (module M00621, complete in this genome)
Step 1: Glycine + Lipoylprotein <=> [Protein]-S8-aminomethyldihydrolipoyllysine + CO2 (R03425, EC 1.4.4.2). Catalysed by glycine cleavage system P protein (glycine dehydrogenase): gcvB (MTCTRI2_1864).
Step 2: [Protein]-S8-aminomethyldihydrolipoyllysine + Tetrahydrofolate <=> Dihydrolipoylprotein + 5,10-Methylenetetrahydrofolate + Ammonia (R04125, EC 2.1.2.10). Catalysed by glycine cleavage system T protein (aminomethyltransferase): gcvT (MTCTRI2_2246).
Step 3: Dihydrolipoylprotein <=> Lipoylprotein. Dihydrolipoylprotein + NAD+ <=> Lipoylprotein + NADH + H+ (R03815, EC 1.8.1.4). Catalysed by dihydrolipoyl dehydrogenase: lpd.
Step 4: From the substrate of step 2: Glycine + Tetrahydrofolate => Ammonia + 5,10-Methylenetetrahydrofolate. Glycine + Tetrahydrofolate + NAD+ <=> 5,10-Methylenetetrahydrofolate + Ammonia + CO2 + NADH + H+ (R01221, EC 1.4.1.27). Catalysed by glycine cleavage system P protein (glycine dehydrogenase): gcvB; dihydrolipoyl dehydrogenase: lpd; glycine cleavage system T protein (aminomethyltransferase): gcvT; glycine cleavage system H protein: gcvH (MTCTRI2_1858).

## Further reactions
- Links Enzyme N6-(dihydrolipoyl)lysine + 2-Methylpropanoyl-CoA and [Dihydrolipoyllysine-residue (2-methylpropanoyl)transferase] S-(2-methylpropanoyl)dihydrolipoyllysine. 2-Methylpropanoyl-CoA + Enzyme N6-(dihydrolipoyl)lysine <=> CoA + [Dihydrolipoyllysine-residue (2-methylpropanoyl)transferase] S-(2-methylpropanoyl)dihydrolipoyllysine (R02662, EC 2.3.1.168). Catalysed by 2-oxoisovalerate dehydrogenase E2 component (dihydrolipoyl transacylase): pdhC (MTCTRI2_2541).
- Links Enzyme N6-(dihydrolipoyl)lysine + (S)-2-Methylbutanoyl-CoA and [Dihydrolipoyllysine-residue (2-methylpropanoyl)transferase] S-(2-methylbutanoyl)dihydrolipoyllysine. (S)-2-Methylbutanoyl-CoA + Enzyme N6-(dihydrolipoyl)lysine <=> CoA + [Dihydrolipoyllysine-residue (2-methylpropanoyl)transferase] S-(2-methylbutanoyl)dihydrolipoyllysine (R03174, EC 2.3.1.168). Catalysed by 2-oxoisovalerate dehydrogenase E2 component (dihydrolipoyl transacylase): pdhC.
- Links Enzyme N6-(dihydrolipoyl)lysine + 3-Methylbutanoyl-CoA and [Dihydrolipoyllysine-residue (2-methylpropanoyl)transferase] S-(3-methylbutanoyl)dihydrolipoyllysine. 3-Methylbutanoyl-CoA + Enzyme N6-(dihydrolipoyl)lysine <=> CoA + [Dihydrolipoyllysine-residue (2-methylpropanoyl)transferase] S-(3-methylbutanoyl)dihydrolipoyllysine (R04097, EC 2.3.1.168). Catalysed by 2-oxoisovalerate dehydrogenase E2 component (dihydrolipoyl transacylase): pdhC.
- 2-Oxoglutarate + Thiamin diphosphate => 3-Carboxy-1-hydroxypropyl-ThPP. 2-Oxoglutarate + Thiamin diphosphate <=> 3-Carboxy-1-hydroxypropyl-ThPP + CO2 (R00621, EC 1.2.4.2). Catalysed by multifunctional 2-oxoglutarate metabolism enzyme: kgd (MTCTRI2_1279).
- 3-Carboxy-1-hydroxypropyl-ThPP + Enzyme N6-(lipoyl)lysine <=> [Dihydrolipoyllysine-residue succinyltransferase] S-succinyldihydrolipoyllysine + Thiamin diphosphate (R03316, EC 1.2.4.2). Catalysed by multifunctional 2-oxoglutarate metabolism enzyme: kgd.
- Links Thiamin diphosphate + 3-Methyl-2-oxobutanoic acid and 2-Methyl-1-hydroxypropyl-ThPP. 3-Methyl-2-oxobutanoic acid + Thiamin diphosphate <=> 2-Methyl-1-hydroxypropyl-ThPP + CO2 (R07599, EC 1.2.4.4). Catalysed by 2-oxoisovalerate dehydrogenase E1 component subunit alpha: pdhA (MTCTRI2_2543); 2-oxoisovalerate dehydrogenase E1 component subunit beta: pdhB (MTCTRI2_2542).
- Links 2-Methyl-1-hydroxypropyl-ThPP + Enzyme N6-(lipoyl)lysine and Thiamin diphosphate + [Dihydrolipoyllysine-residue (2-methylpropanoyl)transferase] S-(2-methylpropanoyl)dihydrolipoyllysine. 2-Methyl-1-hydroxypropyl-ThPP + Enzyme N6-(lipoyl)lysine <=> [Dihydrolipoyllysine-residue (2-methylpropanoyl)transferase] S-(2-methylpropanoyl)dihydrolipoyllysine + Thiamin diphosphate (R07600, EC 1.2.4.4). Catalysed by 2-oxoisovalerate dehydrogenase E1 component subunit alpha: pdhA; 2-oxoisovalerate dehydrogenase E1 component subunit beta: pdhB.
- Links Thiamin diphosphate + 4-Methyl-2-oxopentanoate and 3-Methyl-1-hydroxybutyl-ThPP. 4-Methyl-2-oxopentanoate + Thiamin diphosphate <=> 3-Methyl-1-hydroxybutyl-ThPP + CO2 (R07601, EC 1.2.4.4). Catalysed by 2-oxoisovalerate dehydrogenase E1 component subunit alpha: pdhA; 2-oxoisovalerate dehydrogenase E1 component subunit beta: pdhB.
- Links 3-Methyl-1-hydroxybutyl-ThPP + Enzyme N6-(lipoyl)lysine and Thiamin diphosphate + [Dihydrolipoyllysine-residue (2-methylpropanoyl)transferase] S-(3-methylbutanoyl)dihydrolipoyllysine. 3-Methyl-1-hydroxybutyl-ThPP + Enzyme N6-(lipoyl)lysine <=> [Dihydrolipoyllysine-residue (2-methylpropanoyl)transferase] S-(3-methylbutanoyl)dihydrolipoyllysine + Thiamin diphosphate (R07602, EC 1.2.4.4). Catalysed by 2-oxoisovalerate dehydrogenase E1 component subunit alpha: pdhA; 2-oxoisovalerate dehydrogenase E1 component subunit beta: pdhB.
- Links Thiamin diphosphate + (S)-3-Methyl-2-oxopentanoic acid and 2-Methyl-1-hydroxybutyl-ThPP. (S)-3-Methyl-2-oxopentanoic acid + Thiamin diphosphate <=> 2-Methyl-1-hydroxybutyl-ThPP + CO2 (R07603, EC 1.2.4.4). Catalysed by 2-oxoisovalerate dehydrogenase E1 component subunit alpha: pdhA; 2-oxoisovalerate dehydrogenase E1 component subunit beta: pdhB.
- Links 2-Methyl-1-hydroxybutyl-ThPP + Enzyme N6-(lipoyl)lysine and Thiamin diphosphate + [Dihydrolipoyllysine-residue (2-methylpropanoyl)transferase] S-(2-methylbutanoyl)dihydrolipoyllysine. 2-Methyl-1-hydroxybutyl-ThPP + Enzyme N6-(lipoyl)lysine <=> [Dihydrolipoyllysine-residue (2-methylpropanoyl)transferase] S-(2-methylbutanoyl)dihydrolipoyllysine + Thiamin diphosphate (R07604, EC 1.2.4.4). Catalysed by 2-oxoisovalerate dehydrogenase E1 component subunit alpha: pdhA; 2-oxoisovalerate dehydrogenase E1 component subunit beta: pdhB.
- [Dihydrolipoyllysine-residue succinyltransferase] S-succinyldihydrolipoyllysine => Succinyl-CoA + Enzyme N6-(dihydrolipoyl)lysine. Succinyl-CoA + Enzyme N6-(dihydrolipoyl)lysine <=> CoA + [Dihydrolipoyllysine-residue succinyltransferase] S-succinyldihydrolipoyllysine (R02570, EC 2.3.1.61). Catalysed by multifunctional 2-oxoglutarate metabolism enzyme: kgd.

## Modules complete in this genome
- Glycine cleavage system (M00621)
- Pyruvate oxidation, pyruvate => acetyl-CoA (M00307)
- Lipoic acid biosynthesis, plants and bacteria, octanoyl-ACP => dihydrolipoyl-E2/H (M00881)
